One subsystem of AGORA2 Clostridioides difficile 050 P50 2011, a genome-scale metabolic model of Clostridioides difficile 050 P50 2011, version 2.01: 206 reactions and 120 genes.

reaction | equation | compartment | EC | gene rule | PMID
Demand for ATP, Cytosolic | ATP + H2O -> ADP + H+ + phosphate | cytosol | - | - | -
DNA replication | -> DNA replication | cytosol | - | HMPREF1123_RS03460 and HMPREF1123_RS01855 and HMPREF1123_RS11790 and (WP_003431629.1 or HMPREF1123_RS16915 or HMPREF1123_RS08905 or WP_003429299.1 or HMPREF1123_RS09165) and unknown gene and HMPREF1123_RS05685 and HMPREF1123_RS09040 and HMPREF1123_RS15375 and HMPREF1123_RS05440 and (WP_003429304.1 or HMPREF1123_RS09025) and (HMPREF1123_RS09995 or HMPREF1123_RS07720 or HMPREF1123_RS03510) and (HMPREF1123_RS07220 or HMPREF1123_RS03225) and unknown gene and HMPREF1123_RS09775 and (WP_003428260.1 or HMPREF1123_RS03455) and unknown gene and (WP_021387786.1 or HMPREF1123_RS03350) and (WP_003432766.1 or HMPREF1123_RS09020) and HMPREF1123_RS09045 and unknown gene and HMPREF1123_RS16935 and (dnaG [WP_009896376.1] or HMPREF1123_RS14685) and HMPREF1123_RS08155 | -
Protein biosynthesis | -> Protein biosynthesis | cytosol | - | HMPREF1123_RS15220 and HMPREF1123_RS05120 and HMPREF1123_RS15270 and HMPREF1123_RS07995 and HMPREF1123_RS07920 and unknown gene and HMPREF1123_RS15180 and HMPREF1123_RS15265 and HMPREF1123_RS15260 and HMPREF1123_RS04650 and HMPREF1123_RS03245 and HMPREF1123_RS12065 and HMPREF1123_RS15255 and HMPREF1123_RS03985 and HMPREF1123_RS02740 and HMPREF1123_RS15305 and HMPREF1123_RS08440 and HMPREF1123_RS08585 and HMPREF1123_RS03265 and HMPREF1123_RS01975 and unknown gene and HMPREF1123_RS08435 and HMPREF1123_RS17505 and HMPREF1123_RS12685 and HMPREF1123_RS15190 and HMPREF1123_RS09190 and HMPREF1123_RS15200 and HMPREF1123_RS15195 and HMPREF1123_RS02820 and HMPREF1123_RS15745 and HMPREF1123_RS12325 and (HMPREF1123_RS01865 or fmt [WP_003431156.1]) and HMPREF1123_RS15275 and HMPREF1123_RS15600 and HMPREF1123_RS15320 and HMPREF1123_RS15355 and HMPREF1123_RS15240 and HMPREF1123_RS15310 and HMPREF1123_RS15750 and HMPREF1123_RS17465 and HMPREF1123_RS07915 and HMPREF1123_RS15250 and unknown gene and HMPREF1123_RS15235 and HMPREF1123_RS15330 and HMPREF1123_RS05485 and HMPREF1123_RS15230 and HMPREF1123_RS15315 and HMPREF1123_RS04025 and HMPREF1123_RS15175 and HMPREF1123_RS15610 and (HMPREF1123_RS16250 or HMPREF1123_RS09790) and HMPREF1123_RS15205 and HMPREF1123_RS12660 and HMPREF1123_RS09050 and HMPREF1123_RS05735 and HMPREF1123_RS08150 and HMPREF1123_RS09170 and HMPREF1123_RS03390 and HMPREF1123_RS15210 and HMPREF1123_RS03560 and unknown gene and HMPREF1123_RS12655 and HMPREF1123_RS12385 and HMPREF1123_RS02750 and HMPREF1123_RS12680 and HMPREF1123_RS12330 and HMPREF1123_RS02175 and HMPREF1123_RS12635 and HMPREF1123_RS15215 and HMPREF1123_RS09160 and HMPREF1123_RS15245 and HMPREF1123_RS15185 and HMPREF1123_RS15360 and HMPREF1123_RS12650 and HMPREF1123_RS15225 and HMPREF1123_RS10340 | -
RNA transcription | -> RNA transcription | cytosol | - | unknown gene and HMPREF1123_RS12675 and HMPREF1123_RS12670 and HMPREF1123_RS15325 and (HMPREF1123_RS09055 or rnpA [WP_003429302.1]) and unknown genes and HMPREF1123_RS03260 and HMPREF1123_RS03520 and (KNZ77_RS07330 [WP_009889336.1] or HMPREF1123_RS14680 or rpoD [WP_003429425.1] or HMPREF1123_RS10225) and (rnc [WP_003428341.1] or HMPREF1123_RS03215) and unknown gene and HMPREF1123_RS08110 | -
Boundary reactions, cytosol, leaves the system: 4-Hydroxy-benzyl alcohol; 5-deoxyribose; 5-Methylthio-D-ribose; Hydroquinone; Sodium; Biotin; 5-Deoxyadenosine; teichuronic acid (GlcA + GalNac, 45 repeating unit); [ThiS protein].
Boundary reactions, cytosol, both ways: 4,5-dihydroxy-2,3-pentanedione; Produced biomass; Peptidoglycan polymer (n-1 subunits); Sulfur; Thiocarboxy-[ThiS protein].
Boundary reactions, extracellular space, both ways: 2-Dehydro-3-deoxy-D-gluconate; 2-methylbutyrate; 4-Aminobutanoate; 4-hydroxyphenylacetate; trans-4-hydroxy-L-proline; 5-Aminopentanoate; 5-Aminosalicylic Acid (Mesalamine); 7-Aminoclonazepam; chenodeoxycholate; lithocholate; Ursodiol; L-cysteate(1-); 4-Aminobenzoyl-Beta-Alanine; Acetate; Acetaldehyde; N-acetyl-D-glucosamine; Allodeoxycholic acid; Adenine; Adenosylcobalamin; D-alanine; L-alanine; L-alanyl-L-aspartate; L-alanyl-L-glutamine; L-alanyl-L-glutamate; L-alanylglycine; L-alanyl-L-histidine; L-alanyl-L-leucine; L-alanyl-L-threonine; Allolithocholic acid; Allantoin; 7-Amino Nitrozepam; L-arabinose; Arbutin; L-arginine; arsenite; arsenate; L-aspartate; (R)-3-hydroxybutyrate; Biotin; Butyrate; butanesulfonate; Balsalazide; calcium(2+); Cob(I)alamin; Cob(II)alamin; Cadmium; cellobiose; L-cysteinylglycine; Methanethiol; Chloramphenicol; Choline; Cholate; Choline sulfate; Chloride; Carbon dioxide; Co2+; L-Carnitine; chromate; cytosine; Cu2+; L-cysteine; Clonazepam; deoxycholic acid; Gemcitabine; 2,2-Difluorodeoxyuridine; glycochenodeoxycholate; 5,6-Dihydro-5-fluorouracil; 2-deoxy-D-ribose; Ethanolamine; ethanesulfonate; Ethanol; Fe2+; Fe3+; Ferrichrome; Folate; Formate; D-Fructose; galactitol; D-Glucosamine; glycolaldehyde; glycocholate; D-glucose; L-glutamate; Glycine; Glycyl-L-asparagine; Glycyl-L-aspartate; glycine betaine; Glycerol 3-phosphate; Gly-Cys; Glycyl-L-glutamine; Glycyl-L-glutamate; Glycylleucine; Glycyl-L-methionine; Glycylphenylalanine; Glycylproline; Glycyl-L-tyrosine; proton; Hydrogen; Water; hexanesulfonate; Hg2+; L-histidine; Hypoxanthine; L-isoleucine; Indole-3-propionate; Isethionic acid; Isobutyrate, 2-Methylpropanoate; Isocaproate; Isovalerate, 3-Methylbutanoate; potassium; D-lactate; L-lactate; Lactose; L-leucine; L-lysine; Maltose; Maltohexaose; maltotriose; D-Mannose; D-Methionine; L-methionine; L-methionyl-L-alanine; L-methionine-R-sulfoxide; L-Methionine Sulfoxide; magnesium; Mn2+; D-Mannitol; Molybdate; 3-(n-Morpholino)Propanesulfonic Acid; Menaquinone 7; methanesulfonate; Sodium; Nicotinate; Nitrosochloramphenicol; Neoprontosil; Ammonium; Nitrazepam, Benzalin, Neozepam; O2; octadecanoate (n-C18:0); Olsalazine; Ornithine; phenylacetate; Lead; p-Cresol; L-phenylalanine; Protoheme; keto-phenylpyruvate; hydrogenphosphate; (R)-Pantothenate; Propionate.
Boundary reactions, extracellular space, both ways: Phenylpropanoate; L-proline; Prontosil; Putrescine; Pyridoxamine; Pyridoxal; Pyridoxine; Pyruvate; D-ribose; Riboflavin; Salicin; Sulfanilamide; D-glucitol; L-serine; sulfate; Spermidine; Sulfasalazine; Stachyose; Succinate; Sucrose; sulfoacetate; Sulfapyridine; 1,2,4-Triaminobenzene; Taurine; taurocholate; taurochenodeoxycholate; Taurodeoxycholic acid; Thiamin; L-threonine; trimethylamine; Trehalose; L-tryptophan; L-tyrosine; uracil; L-valine; Xanthine; aldehydo-D-xylose; Zinc.

Subsystem: Exchange/demand reaction